Pathway: One carbon pool by folate - Streptococcus gallolyticus subsp. gallolyticus ATCC BAA-2069
KEGG pathway sgg00670
Organism: Streptococcus gallolyticus subsp. gallolyticus ATCC BAA-2069 (Prokaryotes > Bacteria > Bacilli > Streptococcus)
Genes are placed on KEGG's reference pathway by orthology. The organism may not use every step.
Only part of this genome's gene assignments is listed here.
Class: Metabolism > Metabolism of cofactors and vitamins

[C1-unit interconversion, prokaryotes (module M00140, partly present)]
1. Tetrahydrofolate <=> 5,10-Methylenetetrahydrofolate. 5,10-Methylenetetrahydrofolate + Glycine + H2O <=> Tetrahydrofolate + L-Serine (R00945, EC 2.1.2.1). Catalysed by glycine hydroxymethyltransferase: glyA (SGGBAA2069_c10150).
2. 5,10-Methylenetetrahydrofolate <=> 5,10-Methenyltetrahydrofolate. 5,10-Methylenetetrahydrofolate + NADP+ <=> 5,10-Methenyltetrahydrofolate + NADPH (R01220, EC 1.5.1.5). Catalysed by methylenetetrahydrofolate dehydrogenase (NADP+) / methenyltetrahydrofolate cyclohydrolase: folD (SGGBAA2069_c05620).
3. 5,10-Methenyltetrahydrofolate <=> 10-Formyltetrahydrofolate. 5,10-Methenyltetrahydrofolate + H2O <=> 10-Formyltetrahydrofolate + H+ (R01655, EC 3.5.4.9). Catalysed by methylenetetrahydrofolate dehydrogenase (NADP+) / methenyltetrahydrofolate cyclohydrolase: folD.
4. 10-Formyltetrahydrofolate <=> Tetrahydrofolate. Reaction R00943.

[Further reactions]
  L-Methionine => S-Adenosyl-L-methionine. Orthophosphate + Diphosphate + S-Adenosyl-L-methionine <=> ATP + L-Methionine + H2O (R00177, EC 2.5.1.6). Catalysed by S-adenosylmethionine synthetase: metK (SGGBAA2069_c07410).
  5-Methyltetrahydrofolate <=> Tetrahydrofolate. 5-Methyltetrahydrofolate + L-Homocysteine <=> Tetrahydrofolate + L-Methionine (R00946, EC 2.1.1.13). Catalysed by methionine synthase / methylenetetrahydrofolate reductase (NADH): yitJ (SGGBAA2069_c13040).
  5,10-Methylenetetrahydrofolate <=> Dihydrofolate. dUMP + 5,10-Methylenetetrahydrofolate <=> Dihydrofolate + dTMP (R02101, EC 2.1.1.45). Catalysed by thymidylate synthase: thyA (SGGBAA2069_c12490).
  Dihydrofolate <=> Tetrahydrofolate. Tetrahydrofolate + NAD+ <=> Dihydrofolate + NADH + H+ (R00936, EC 1.5.1.3). Catalysed by dihydrofolate reductase: folA (SGGBAA2069_c12480).
  Dihydrofolate <=> Tetrahydrofolate. Tetrahydrofolate + NADP+ <=> Dihydrofolate + NADPH + H+ (R00939, EC 1.5.1.3). Catalysed by dihydrofolate reductase: folA.
  5,10-Methylenetetrahydrofolate => 5-Methyltetrahydrofolate. 5-Methyltetrahydrofolate + NAD+ <=> 5,10-Methylenetetrahydrofolate + NADH + H+ (R07168, EC 1.5.1.54). Catalysed by methionine synthase / methylenetetrahydrofolate reductase (NADH): yitJ.
  5,10-Methenyltetrahydrofolate => Tetrahydrofolate. 5'-Phosphoribosylglycinamide + 5,10-Methenyltetrahydrofolate + H2O <=> 5'-Phosphoribosyl-N-formylglycinamide + Tetrahydrofolate (R04326, EC 2.1.2.2). Catalysed by phosphoribosylglycinamide formyltransferase 1: purN (SGGBAA2069_c00280).
  10-Formyltetrahydrofolate <=> Tetrahydrofolate. 10-Formyltetrahydrofolate + 5'-Phosphoribosylglycinamide <=> Tetrahydrofolate + 5'-Phosphoribosyl-N-formylglycinamide (R04325, EC 2.1.2.2). Catalysed by phosphoribosylglycinamide formyltransferase 1: purN.
  10-Formyltetrahydrofolate <=> Tetrahydrofolate. 10-Formyltetrahydrofolate + 1-(5'-Phosphoribosyl)-5-amino-4-imidazolecarboxamide <=> Tetrahydrofolate + 1-(5'-Phosphoribosyl)-5-formamido-4-imidazolecarboxamide (R04560, EC 2.1.2.3). Catalysed by phosphoribosylaminoimidazolecarboxamide formyltransferase / IMP cyclohydrolase: purH (SGGBAA2069_c00300).
  L-Homocysteine => L-Methionine. S-Methyl-L-methionine + L-Homocysteine <=> 2 L-Methionine (R11063, EC 2.1.1.10). Catalysed by homocysteine S-methyltransferase: mmuM (SGGBAA2069_c12430).
  Folate => Tetrahydrofolate. Tetrahydrofolate + 2 NAD+ <=> Folate + 2 NADH + 2 H+ (R00937, EC 1.5.1.3). Catalysed by dihydrofolate reductase: folA.
  Folate => Tetrahydrofolate. Tetrahydrofolate + 2 NADP+ <=> Folate + 2 NADPH + 2 H+ (R00940, EC 1.5.1.3). Catalysed by dihydrofolate reductase: folA.
  Folate <=> Dihydrofolate. Dihydrofolate + NAD+ <=> Folate + NADH + H+ (R02235, EC 1.5.1.3). Catalysed by dihydrofolate reductase: folA.
  Folate <=> Dihydrofolate. Dihydrofolate + NADP+ <=> Folate + NADPH + H+ (R02236, EC 1.5.1.3). Catalysed by dihydrofolate reductase: folA.

[Other genes on the map]
  acoL (SGGBAA2069_c08490): dihydrolipoyl dehydrogenase [K00382; EC 1.8.1.4]
